A KEGG organism pathway
Organism: Arsenophonus apicola aApi_AU (Prokaryotes > Bacteria > Enterobacteria > Arsenophonus)
Derived from the reference map by orthology, which does not show that the pathway is active here.
Only part of this genome's gene assignments is listed here.

Reactions:
L-Glutamate + L-Cysteine => gamma-L-Glutamyl-L-cysteine. ATP + L-Glutamate + L-Cysteine <=> ADP + Orthophosphate + gamma-L-Glutamyl-L-cysteine (R00894, EC 6.3.2.2). Catalysed by glutamate---cysteine ligase: gshA (QG404_11095).

Name of this pathway: Histidine metabolism - Arsenophonus apicola aApi_AU
KEGG pathway aapc00340
Class: Metabolism > Amino acid metabolism
